Cardiolipin Biosynthesis CL(22:5(4Z,7Z,10Z,13Z,16Z)/22:5(7Z,10Z,13Z,16Z,19Z)/22:6(4Z,7Z,10Z,13Z,16Z,19Z)/18:2(9Z,12Z)) (SMP0095483, PW096504)

Organism: Rattus norvegicus
Category: Metabolic

Summary
Cardiolipin (CL) is an important component of the inner mitochondrial membrane where it constitutes about 20% of the total lipid composition. It is essential for the optimal function of numerous enzymes that are involved in mitochondrial energy metabolism (Wikipedia). Cardiolipin biosynthesis occurs mainly in the mitochondria, but there also exists an alternative synthesis route for CDP-diacylglycerol that takes place in the endoplasmic reticulum. This second route may supplement this pathway. All membrane-localized enzymes are coloured dark green in the image. First, dihydroxyacetone phosphate (or glycerone phosphate) from glycolysis is used by the cytosolic enzyme glycerol-3-phosphate dehydrogenase [NAD(+)] to synthesize sn-glycerol 3-phosphate. Second, the mitochondrial outer membrane enzyme glycerol-3-phosphate acyltransferase esterifies an acyl-group to the sn-1 position of sn-glycerol 3-phosphate to form 1-acyl-sn-glycerol 3-phosphate (lysophosphatidic acid or LPA). Third, the enzyme 1-acyl-sn-glycerol-3-phosphate acyltransferase converts LPA into phosphatidic acid (PA or 1,2-diacyl-sn-glycerol 3-phosphate) by esterifying an acyl-group to the sn-2 position of the glycerol backbone. PA is then transferred to the inner mitochondrial membrane to continue cardiolipin synthesis. Fourth, magnesium-dependent phosphatidate cytidylyltransferase catalyzes the conversion of PA into CDP-diacylglycerol. Fifth, CDP-diacylglycerol--glycerol-3-phosphate 3-phosphatidyltransferase synthesizes phosphatidylglycerophosphate (PGP). Sixth, phosphatidylglycerophosphatase and protein-tyrosine phosphatase dephosphorylates PGP to form phosphatidylglycerol (PG). Last, cardiolipin synthase catalyzes the synthesis of cardiolipin by transferring a phosphatidyl group from a second CDP-diacylglycerol to PG. It requires a divalent metal cation cofactor.

Reactions and transport
1. NADH + Dihydroxyacetone phosphate + Hydrogen Ion => NAD + Glycerol 3-phosphate; catalyst: Glycerol-3-phosphate dehydrogenase [NAD(+)], cytoplasmic (Gpd1l)
2. Osbondoyl-CoA + Glycerol 3-phosphate => Coenzyme A + LPA(22:5(4Z,7Z,10Z,13Z,16Z)/0:0); catalyst: Glycerol-3-phosphate acyltransferase 2, mitochondrial (Gpat2)
3. Clupanodonoyl-CoA + LPA(22:5(4Z,7Z,10Z,13Z,16Z)/0:0) => Coenzyme A + PA(22:5(4Z,7Z,10Z,13Z,16Z)/22:5(7Z,10Z,13Z,16Z,19Z)); catalyst: 1-acylglycerol-3-phosphate O-acyltransferase 1
4. Transport: PA(22:5(4Z,7Z,10Z,13Z,16Z)/22:5(7Z,10Z,13Z,16Z,19Z)) [Mitochondrial Outer Membrane] => PA(22:5(4Z,7Z,10Z,13Z,16Z)/22:5(7Z,10Z,13Z,16Z,19Z)) [Mitochondrial Inner Membrane]
5. Cytidine triphosphate + PA(22:5(4Z,7Z,10Z,13Z,16Z)/22:5(7Z,10Z,13Z,16Z,19Z)) => Pyrophosphate + CDP-DG(22:5(4Z,7Z,10Z,13Z,16Z)/22:5(7Z,10Z,13Z,16Z,19Z)); catalyst: Phosphatidate cytidylyltransferase (Cds2); EC 2.7.7.41
6. CDP-DG(22:5(4Z,7Z,10Z,13Z,16Z)/22:5(7Z,10Z,13Z,16Z,19Z)) + Glycerol 3-phosphate => Cytidine monophosphate + PGP(22:5(4Z,7Z,10Z,13Z,16Z)/22:5(7Z,10Z,13Z,16Z,19Z)); catalyst: CDP-diacylglycerol--glycerol-3-phosphate 3-phosphatidyltransferase (Pgs1); EC 2.7.8.5
7. Water + PGP(22:5(4Z,7Z,10Z,13Z,16Z)/22:5(7Z,10Z,13Z,16Z,19Z)) => Phosphate + PG(22:5(4Z,7Z,10Z,13Z,16Z)/22:5(7Z,10Z,13Z,16Z,19Z)); catalyst: Phosphatidylglycerophosphatase and protein-tyrosine phosphatase 1 (Ptpmt1)
8. CDP-DG(22:6(4Z,7Z,10Z,13Z,16Z,19Z)/18:2(9Z,12Z)) + PG(22:5(4Z,7Z,10Z,13Z,16Z)/22:5(7Z,10Z,13Z,16Z,19Z)) => Cytidine monophosphate + CL(22:5(4Z,7Z,10Z,13Z,16Z)/22:5(7Z,10Z,13Z,16Z,19Z)/22:6(4Z,7Z,10Z,13Z,16Z,19Z)/18:2(9Z,12Z)); catalyst: Cardiolipin synthase (CMP-forming) (Crls1)

Linked pathways
Glycolysis via Dihydroxyacetone phosphate

Proteins
Phosphatidate cytidylyltransferase (Cds2, G3V8W2); Phosphatidylglycerophosphatase and protein-tyrosine phosphatase 1 (Ptpmt1, G3V7B6); CDP-diacylglycerol--glycerol-3-phosphate 3-phosphatidyltransferase (Pgs1, D4A5W8); Cardiolipin synthase (CMP-forming) (Crls1, Q5U2V5); Glycerol-3-phosphate dehydrogenase [NAD(+)] (Gpd1l, D3ZAP9); Glycerol-3-phosphate acyltransferase 2, mitochondrial (Gpat2, D3ZI76); 1-acylglycerol-3-phosphate O-acyltransferase 1

Metabolites
CDP-DG(22:5(4Z,7Z,10Z,13Z,16Z)/22:5(7Z,10Z,13Z,16Z,19Z)); CDP-DG(22:6(4Z,7Z,10Z,13Z,16Z,19Z)/18:2(9Z,12Z)); CL(22:5(4Z,7Z,10Z,13Z,16Z)/22:5(7Z,10Z,13Z,16Z,19Z)/22:6(4Z,7Z,10Z,13Z,16Z,19Z)/18:2(9Z,12Z)); Clupanodonoyl-CoA; Coenzyme A; Cytidine monophosphate; Cytidine triphosphate; Dihydroxyacetone phosphate; Glycerol 3-phosphate; Hydrogen Ion; LPA(22:5(4Z,7Z,10Z,13Z,16Z)/0:0); NAD; NADH; Osbondoyl-CoA; PA(22:5(4Z,7Z,10Z,13Z,16Z)/22:5(7Z,10Z,13Z,16Z,19Z)); PG(22:5(4Z,7Z,10Z,13Z,16Z)/22:5(7Z,10Z,13Z,16Z,19Z)); PGP(22:5(4Z,7Z,10Z,13Z,16Z)/22:5(7Z,10Z,13Z,16Z,19Z)); Phosphate; Pyrophosphate; Water